Reactions with no subsystem in Zea mays (part 91 of 94)
Subsystem of v1 (niazchebuet/mazie_CH), a genome-scale metabolic model of Zea mays. It holds 2256 reactions and 3193 genes.

- Anthocyanidin-3,5-Diglucoside + Hydroxycinnamoyl-CoA ⇌ CoA + Anthocyanidin 3-Glucoside-5-Hydroxycinnamoylglucoside in the  Mesophyll cytosol. Hydroxycinnamoyl-CoA anthocyanidin 3,5-diglucoside 5-O-glucoside-6'''-O-hydroxycinnamoyltransferase, encoded by LOC100272672 or LOC100281179 or LOC100272672 or LOC100272672 or LOC100272672 or LOC100281333 or LOC100281179 or LOC100272672 or LOC100281179 or LOC100281333 or LOC100272672 or LOC100281333.
- Diphosphate + All-Trans-Octaprenyl Diphosphate ⇌ All-Trans-Heptaprenyl Diphosphate + Delta3-Isopentenyl-Pp in the  Bundle sheath plastid. rxn12008, encoded by LOC100191875.
- Delta3-Isopentenyl-Pp + All-Trans-Hexaprenyl Diphosphate ⇌ Diphosphate + All-Trans-Heptaprenyl Diphosphate in the  Bundle sheath plastid. trans-hexaprenyltranstransferase, encoded by LOC100191875.
- 4-Hydroxybenzoate + All-Trans-Heptaprenyl Diphosphate ⇌ Diphosphate + 3-Heptaprenyl-4-Hydroxybenzoate in the  Bundle sheath plastid. MR00614[p], encoded by LOC100282174.
- Delta3-Isopentenyl-Pp + All-Trans-Pentaprenyl Diphosphate ⇌ Diphosphate + All-Trans-Hexaprenyl Diphosphate in the  Bundle sheath plastid. PPTT, encoded by LOC100191875.
- Geranylgeranyl Diphosphate + Delta3-Isopentenyl-Pp ⇌ Diphosphate + Di-Trans,Poly-Cis-Pentaprenyl Diphosphate in the  Bundle sheath plastid. trans,trans,cis-geranylgeranyl-diphosphate isopentenyl-diphosphate geranylgeranylcistransferase|geranylneryl-diphosphate isopentenyl-diphosphate geranylnerylcistransferase, encoded by LOC100284572.
- Delta3-Isopentenyl-Pp + Di-Trans,Poly-Cis-Pentaprenyl Diphosphate ⇌ Diphosphate + Di-Trans,Poly-Cis-Hexaprenyl Diphosphate in the  Bundle sheath plastid. ditrans,dicis-pentaprenyl-diphosphate isopentenyl-diphosphate pentaprenylcistransferase, encoded by LOC100284572.
- Delta3-Isopentenyl-Pp + Di-Trans,Poly-Cis-Hexaprenyl Diphosphate ⇌ Diphosphate + Di-Trans,Poly-Cis-Heptaprenyl Diphosphate in the  Bundle sheath plastid. ditrans,tricis-hexaprenyl-diphosphate isopentenyl-diphosphate hexaprenylcistransferase, encoded by LOC100284572.
- Delta3-Isopentenyl-Pp + Di-Trans,Poly-Cis-Heptaprenyl Diphosphate ⇌ Diphosphate + Di-Trans,Poly-Cis-Octaprenyl Diphosphate in the  Bundle sheath plastid. ditrans,tetracis-heptaprenyl-diphosphate isopentenyl-diphosphate heptaprenylcistransferase, encoded by LOC100284572.
- Diphosphate + All-Trans-Octaprenyl Diphosphate ⇌ All-Trans-Heptaprenyl Diphosphate + Delta3-Isopentenyl-Pp in the  Mesophyll plastid. rxn12008, encoded by LOC100191875.
- Delta3-Isopentenyl-Pp + All-Trans-Hexaprenyl Diphosphate ⇌ Diphosphate + All-Trans-Heptaprenyl Diphosphate in the  Mesophyll plastid. trans-hexaprenyltranstransferase, encoded by LOC100191875.
- 4-Hydroxybenzoate + All-Trans-Heptaprenyl Diphosphate ⇌ Diphosphate + 3-Heptaprenyl-4-Hydroxybenzoate in the  Mesophyll plastid. MR00614[q], encoded by LOC100282174.
- Delta3-Isopentenyl-Pp + All-Trans-Pentaprenyl Diphosphate ⇌ Diphosphate + All-Trans-Hexaprenyl Diphosphate in the  Mesophyll plastid. PPTT, encoded by LOC100191875.
- Delta3-Isopentenyl-Pp + Di-Trans,Poly-Cis-Decaprenyl Diphosphate ⇌ Diphosphate + Di-Trans,Poly-Cis-Undecaprenyl Diphosphate in the  Mesophyll plastid. di-trans,poly-cis-decaprenyl-diphosphate isopentenyl-diphosphate undecaprenylcistransferase, encoded by LOC100284572.
- Geranylgeranyl Diphosphate + Delta3-Isopentenyl-Pp ⇌ Diphosphate + Di-Trans,Poly-Cis-Pentaprenyl Diphosphate in the  Mesophyll plastid. trans,trans,cis-geranylgeranyl-diphosphate isopentenyl-diphosphate geranylgeranylcistransferase|geranylneryl-diphosphate isopentenyl-diphosphate geranylnerylcistransferase, encoded by LOC100284572.
- Delta3-Isopentenyl-Pp + Di-Trans,Poly-Cis-Pentaprenyl Diphosphate ⇌ Diphosphate + Di-Trans,Poly-Cis-Hexaprenyl Diphosphate in the  Mesophyll plastid. ditrans,dicis-pentaprenyl-diphosphate isopentenyl-diphosphate pentaprenylcistransferase, encoded by LOC100284572.
- Delta3-Isopentenyl-Pp + Di-Trans,Poly-Cis-Hexaprenyl Diphosphate ⇌ Diphosphate + Di-Trans,Poly-Cis-Heptaprenyl Diphosphate in the  Mesophyll plastid. ditrans,tricis-hexaprenyl-diphosphate isopentenyl-diphosphate hexaprenylcistransferase, encoded by LOC100284572.
- Delta3-Isopentenyl-Pp + Di-Trans,Poly-Cis-Heptaprenyl Diphosphate ⇌ Diphosphate + Di-Trans,Poly-Cis-Octaprenyl Diphosphate in the  Mesophyll plastid. ditrans,tetracis-heptaprenyl-diphosphate isopentenyl-diphosphate heptaprenylcistransferase, encoded by LOC100284572.
- Delta3-Isopentenyl-Pp + Di-Trans,Poly-Cis-Octaprenyl Diphosphate ⇌ Diphosphate + Di-Trans,Poly-Cis-Nonaprenyl Diphosphate in the  Mesophyll plastid. ditrans,pentacis-octaprenyl-diphosphate isopentenyl-diphosphate octaprenylcistransferase, encoded by LOC100284572.
- Delta3-Isopentenyl-Pp + Di-Trans,Poly-Cis-Nonaprenyl Diphosphate ⇌ Diphosphate + Di-Trans,Poly-Cis-Decaprenyl Diphosphate in the  Mesophyll plastid. ditrans,hexacis-nonaprenyl-diphosphate isopentenyl-diphosphate nonaprenylcistransferase, encoded by LOC100284572.
- Oxygen + H+ + NADPH + 4,4-Dimethyl-5Alpha-Cholest-7-En-3Beta-Ol ⇌ H2O + NADP + 4Beta-Hydroxymethyl-4Alpha-Methyl-5Alpha-Cholest-7-En-3Beta-Ol in the  Bundle sheath cytosol. 4,4-dimethyl-5a-cholest-7-en-3b-ol,hydrogen-donor oxygen oxidoreductase (hydroxylating), encoded by LOC100281761 or LOC100282314 or LOC100281761 or LOC100285879 or LOC100282314 or LOC100285879.
- Oxygen + H+ + NADH + 4Beta-Hydroxymethyl-4Alpha-Methyl-5Alpha-Cholest-7-En-3Beta-Ol ⇌ 2 H2O + NAD + 3Beta-Hydroxy-4Beta-Methyl-5Alpha-Cholest-7-Ene-4Alpha-Carbaldehyde in the  Bundle sheath cytosol. 4beta-hydroxymethyl-4alpha-methyl-5alpha-cholest-7-en-3beta-ol,NADH oxygen oxidoreductase (hydroxylating), encoded by LOC100281761 or LOC100282314 or LOC100281761 or LOC100285879 or LOC100282314 or LOC100285879.
- Oxygen + H+ + NADH + 3Beta-Hydroxy-4Beta-Methyl-5Alpha-Cholest-7-Ene-4Alpha-Carbaldehyde ⇌ H2O + NAD + 3Beta-Hydroxy-4Beta-Methyl-5Alpha-Cholest-7-Ene-4Alpha-Carboxylate in the  Bundle sheath cytosol. 3beta-hydroxy-4beta-methyl-5alpha-cholest-7-ene-4alpha-carbaldehyde,NADH oxygen oxidoreductase (hydroxylating), encoded by LOC100285879 or LOC100282314 or LOC100285879 or LOC100281761 or LOC100282314 or LOC100281761.
- Oxygen + H+ + NADPH + 4,4-Dimethyl-5Alpha-Cholest-7-En-3Beta-Ol ⇌ H2O + NADP + 4Beta-Hydroxymethyl-4Alpha-Methyl-5Alpha-Cholest-7-En-3Beta-Ol in the  Mesophyll cytosol. 4,4-dimethyl-5a-cholest-7-en-3b-ol,hydrogen-donor oxygen oxidoreductase (hydroxylating), encoded by LOC100281761 or LOC100282314 or LOC100281761 or LOC100285879 or LOC100282314 or LOC100285879.
- Oxygen + H+ + NADH + 4Beta-Hydroxymethyl-4Alpha-Methyl-5Alpha-Cholest-7-En-3Beta-Ol ⇌ 2 H2O + NAD + 3Beta-Hydroxy-4Beta-Methyl-5Alpha-Cholest-7-Ene-4Alpha-Carbaldehyde in the  Mesophyll cytosol. 4beta-hydroxymethyl-4alpha-methyl-5alpha-cholest-7-en-3beta-ol,NADH oxygen oxidoreductase (hydroxylating), encoded by LOC100281761 or LOC100282314 or LOC100281761 or LOC100285879 or LOC100282314 or LOC100285879.
- Oxygen + H+ + NADH + 3Beta-Hydroxy-4Beta-Methyl-5Alpha-Cholest-7-Ene-4Alpha-Carbaldehyde ⇌ H2O + NAD + 3Beta-Hydroxy-4Beta-Methyl-5Alpha-Cholest-7-Ene-4Alpha-Carboxylate in the  Mesophyll cytosol. 3beta-hydroxy-4beta-methyl-5alpha-cholest-7-ene-4alpha-carbaldehyde,NADH oxygen oxidoreductase (hydroxylating), encoded by LOC100285879 or LOC100282314 or LOC100285879 or LOC100281761 or LOC100282314 or LOC100281761.
- Oxygen + 2 H+ + 2 Reduced Ferredoxin + Choline → H2O + 2 Oxidized Ferredoxin + Betaine Aldehyde Hydrate in the  Mesophyll cytosol. choline,reduced-ferredoxin oxygen oxidoreductase, encoded by LOC778432.
- Betaine Aldehyde Hydrate → H2O + Betaine Aldehyde in the  Mesophyll cytosol. MR00469[d], no gene assigned.
- 2-C-Methyl-D-Erythritol 2,4-Cyclodiphosphate + Protein Dithiol → H2O + Protein Disulfide + 1-Hydroxy-2-Methyl-2-Butenyl 4-Diphosphate in the  Mesophyll plastid. R05883[q], encoded by LOC542690.
- H2O + Cyclic Amidines ⇌ Ammonia + Cyclic Amide in the  Bundle sheath cytosol. rxn07058, encoded by ACG39857.
- H2O + Cyclic Amidines ⇌ Ammonia + Cyclic Amide in the  Bundle sheath mitochondria. rxn07058, encoded by ACG39857.
- H2O + Cyclic Amidines ⇌ Ammonia + Cyclic Amide in the  Bundle sheath plastid. rxn07058, encoded by ACG39857.
- H2O + Cyclic Amidines ⇌ Ammonia + Cyclic Amide in the  Bundle Sheath Peroxisome. rxn07058, encoded by ACG39857.
- H2O + Cyclic Amidines ⇌ Ammonia + Cyclic Amide in the  Mesophyll cytosol. rxn07058, encoded by ACG39857.
- H2O + Cyclic Amidines ⇌ Ammonia + Cyclic Amide in the  Mesophyll mitochondria. rxn07058, encoded by ACG39857.
- H2O + Cyclic Amidines ⇌ Ammonia + Cyclic Amide in the  Mesophyll plastid. rxn07058, encoded by ACG39857.
- All-Trans-Neurosporene → Alpha-Zeacarotene in the  Bundle sheath plastid. carotenoid psi-end group lyase (decyclizing), encoded by LOC100501810 or AC209987.4_FG002 or LOC100501810 or LOC103635008 or LOC100501810 or LOC100194166 or LOC100501810 or LOC103636404 or LOC100501810 or LOC100384722 or LOC100501810 or LOC100193331 or LOC100501810 or LOC100281654 or LOC100501810 or GRMZM2G058925 or LOC100501810 or LOC100280087 or LOC100501810 or LOC103638801 or LOC100501810 or LOC103632819 or LOC100501810 or GRMZM2G013357 or LOC100501810 or LOC100193602 or LOC100501810 or LOC100272666 or LOC100501810 or LOC100126887 or LOC100501810 or LOC100501739 or LOC100501810 or LOC100273063 or LOC100501810 or LOC100273463 or LOC100501810 or AC205536.3_FG003 or LOC100501810 or LOC100191305 or LOC100501810 or LOC103646156 or LOC100501810 or AC210173.4_FG005 or LOC100501810 or GRMZM2G012966 or AC209987.4_FG002 or LOC103635008 or AC209987.4_FG002 or LOC100194166 or AC209987.4_FG002 or LOC103636404 or AC209987.4_FG002 or LOC100384722 or AC209987.4_FG002 or LOC100193331 or AC209987.4_FG002 or LOC100281654 or AC209987.4_FG002 or GRMZM2G058925 or AC209987.4_FG002 or LOC100280087 or AC209987.4_FG002 or LOC103638801 or AC209987.4_FG002 or LOC103632819 or AC209987.4_FG002 or GRMZM2G013357 or AC209987.4_FG002 or LOC100193602 or AC209987.4_FG002 or LOC100272666 or AC209987.4_FG002 or LOC100126887 or AC209987.4_FG002 or LOC100501739 or AC209987.4_FG002 or LOC100273063 or AC209987.4_FG002 or LOC100273463 or AC209987.4_FG002 or AC205536.3_FG003 or AC209987.4_FG002 or LOC100191305 or AC209987.4_FG002 or LOC103646156 or AC209987.4_FG002 or AC210173.4_FG005 or AC209987.4_FG002 or GRMZM2G012966 or LOC103635008 or LOC100194166 or LOC103635008 or LOC103636404 or LOC103635008 or LOC100384722 or LOC103635008 or LOC100193331 or LOC103635008 or LOC100281654 or LOC103635008 or GRMZM2G058925 or LOC103635008 or LOC100280087 or LOC103635008 or LOC103638801 or LOC103635008 or LOC103632819 or LOC103635008 or GRMZM2G013357 or LOC103635008 or LOC100193602 or LOC103635008 or LOC100272666 or LOC103635008 or LOC100126887 or LOC103635008 or LOC100501739 or LOC103635008 or LOC100273063 or LOC103635008 or LOC100273463 or LOC103635008 or AC205536.3_FG003 or LOC103635008 or LOC100191305 or LOC103635008 or LOC103646156 or LOC103635008 or AC210173.4_FG005 or LOC103635008 or GRMZM2G012966 or LOC100194166 or LOC103636404 or LOC100194166 or LOC100384722 or LOC100194166 or LOC100193331 or LOC100194166 or LOC100281654 or LOC100194166 or GRMZM2G058925 or LOC100194166 or LOC100280087 or LOC100194166 or LOC103638801 or LOC100194166 or LOC103632819 or LOC100194166 or GRMZM2G013357 or LOC100194166 or LOC100193602 or LOC100194166 or LOC100272666 or LOC100194166 or LOC100126887 or LOC100194166 or LOC100501739 or LOC100194166 or LOC100273063 or LOC100194166 or LOC100273463 or LOC100194166 or AC205536.3_FG003 or LOC100194166 or LOC100191305 or LOC100194166 or LOC103646156 or LOC100194166 or AC210173.4_FG005 or LOC100194166 or GRMZM2G012966 or LOC103636404 or LOC100384722 or LOC103636404 or LOC100193331 or LOC103636404 or LOC100281654 or LOC103636404 or GRMZM2G058925 or LOC103636404 or LOC100280087 or LOC103636404 or LOC103638801 or LOC103636404 or LOC103632819 or LOC103636404 or GRMZM2G013357 or LOC103636404 or LOC100193602 or LOC103636404 or LOC100272666 or LOC103636404 or LOC100126887 or LOC103636404 or LOC100501739 or LOC103636404 or LOC100273063 or LOC103636404 or LOC100273463 or LOC103636404 or AC205536.3_FG003 or LOC103636404 or LOC100191305 or LOC103636404 or LOC103646156 or LOC103636404 or AC210173.4_FG005 or LOC103636404 or GRMZM2G012966 or LOC100384722 or LOC100193331 or LOC100384722 or LOC100281654 or LOC100384722 or GRMZM2G058925 or LOC100384722 or LOC100280087 or LOC100384722 or LOC103638801 or LOC100384722 or LOC103632819 or LOC100384722 or GRMZM2G013357 or LOC100384722 or LOC100193602 or LOC100384722 or LOC100272666 or LOC100384722 or LOC100126887 or LOC100384722 or LOC100501739 or LOC100384722 or LOC100273063 or LOC100384722 or LOC100273463 or LOC100384722 or AC205536.3_FG003 or LOC100384722 or LOC100191305 or LOC100384722 or LOC103646156 or LOC100384722 or AC210173.4_FG005 or LOC100384722 or GRMZM2G012966 or LOC100193331 or LOC100281654 or LOC100193331 or GRMZM2G058925 or LOC100193331 or LOC100280087 or LOC100193331 or LOC103638801 or LOC100193331 or LOC103632819 or LOC100193331 or GRMZM2G013357 or LOC100193331 or LOC100193602 or LOC100193331 or LOC100272666 or LOC100193331 or LOC100126887 or LOC100193331 or LOC100501739 or LOC100193331 or LOC100273063 or LOC100193331 or LOC100273463 or LOC100193331 or AC205536.3_FG003 or LOC100193331 or LOC100191305 or LOC100193331 or LOC103646156 or LOC100193331 or AC210173.4_FG005 or LOC100193331 or GRMZM2G012966 or LOC100281654 or GRMZM2G058925 or LOC100281654 or LOC100280087 or LOC100281654 or LOC103638801 or LOC100281654 or LOC103632819 or LOC100281654 or GRMZM2G013357 or LOC100281654 or LOC100193602 or LOC100281654 or LOC100272666 or LOC100281654 or LOC100126887 or LOC100281654 or LOC100501739 or LOC100281654 or LOC100273063 or LOC100281654 or LOC100273463 or LOC100281654 or AC205536.3_FG003 or LOC100281654 or LOC100191305 or LOC100281654 or LOC103646156 or LOC100281654 or AC210173.4_FG005 or LOC100281654 or GRMZM2G012966 or GRMZM2G058925 or LOC100280087 or GRMZM2G058925 or LOC103638801 or GRMZM2G058925 or LOC103632819 or GRMZM2G058925 or GRMZM2G013357 or GRMZM2G058925 or LOC100193602 or GRMZM2G058925 or LOC100272666 or GRMZM2G058925 or LOC100126887 or GRMZM2G058925 or LOC100501739 or GRMZM2G058925 or LOC100273063 or GRMZM2G058925 or LOC100273463 or GRMZM2G058925 or AC205536.3_FG003 or GRMZM2G058925 or LOC100191305 or GRMZM2G058925 or LOC103646156 or GRMZM2G058925 or AC210173.4_FG005 or GRMZM2G058925 or GRMZM2G012966 or LOC100280087 or LOC103638801 or LOC100280087 or LOC103632819 or LOC100280087 or GRMZM2G013357 or LOC100280087 or LOC100193602 or LOC100280087 or LOC100272666 or LOC100280087 or LOC100126887 or LOC100280087 or LOC100501739 or LOC100280087 or LOC100273063 or LOC100280087 or LOC100273463 or LOC100280087 or AC205536.3_FG003 or LOC100280087 or LOC100191305 or LOC100280087 or LOC103646156 or LOC100280087 or AC210173.4_FG005 or LOC100280087 or GRMZM2G012966 or LOC103638801 or LOC103632819 or LOC103638801 or GRMZM2G013357 or LOC103638801 or LOC100193602 or LOC103638801 or LOC100272666 or LOC103638801 or LOC100126887 or LOC103638801 or LOC100501739 or LOC103638801 or LOC100273063 or LOC103638801 or LOC100273463 or LOC103638801 or AC205536.3_FG003 or LOC103638801 or LOC100191305 or LOC103638801 or LOC103646156 or LOC103638801 or AC210173.4_FG005 or LOC103638801 or GRMZM2G012966 or LOC103632819 or GRMZM2G013357 or LOC103632819 or LOC100193602 or LOC103632819 or LOC100272666 or LOC103632819 or LOC100126887 or LOC103632819 or LOC100501739 or LOC103632819 or LOC100273063 or LOC103632819 or LOC100273463 or LOC103632819 or AC205536.3_FG003 or LOC103632819 or LOC100191305 or LOC103632819 or LOC103646156 or LOC103632819 or AC210173.4_FG005 or LOC103632819 or GRMZM2G012966 or GRMZM2G013357 or LOC100193602 or GRMZM2G013357 or LOC100272666 or GRMZM2G013357 or LOC100126887 or GRMZM2G013357 or LOC100501739 or GRMZM2G013357 or LOC100273063 or GRMZM2G013357 or LOC100273463 or GRMZM2G013357 or AC205536.3_FG003 or GRMZM2G013357 or LOC100191305 or GRMZM2G013357 or LOC103646156 or GRMZM2G013357 or AC210173.4_FG005 or GRMZM2G013357 or GRMZM2G012966 or LOC100193602 or LOC100272666 or LOC100193602 or LOC100126887 or LOC100193602 or LOC100501739 or LOC100193602 or LOC100273063 or LOC100193602 or LOC100273463 or LOC100193602 or AC205536.3_FG003 or LOC100193602 or LOC100191305 or LOC100193602 or LOC103646156 or LOC100193602 or AC210173.4_FG005 or LOC100193602 or GRMZM2G012966 or LOC100272666 or LOC100126887 or LOC100272666 or LOC100501739 or LOC100272666 or LOC100273063 or LOC100272666 or LOC100273463 or LOC100272666 or AC205536.3_FG003 or LOC100272666 or LOC100191305 or LOC100272666 or LOC103646156 or LOC100272666 or AC210173.4_FG005 or LOC100272666 or GRMZM2G012966 or LOC100126887 or LOC100501739 or LOC100126887 or LOC100273063 or LOC100126887 or LOC100273463 or LOC100126887 or AC205536.3_FG003 or LOC100126887 or LOC100191305 or LOC100126887 or LOC103646156 or LOC100126887 or AC210173.4_FG005 or LOC100126887 or GRMZM2G012966 or LOC100501739 or LOC100273063 or LOC100501739 or LOC100273463 or LOC100501739 or AC205536.3_FG003 or LOC100501739 or LOC100191305 or LOC100501739 or LOC103646156 or LOC100501739 or AC210173.4_FG005 or LOC100501739 or GRMZM2G012966 or LOC100273063 or LOC100273463 or LOC100273063 or AC205536.3_FG003 or LOC100273063 or LOC100191305 or LOC100273063 or LOC103646156 or LOC100273063 or AC210173.4_FG005 or LOC100273063 or GRMZM2G012966 or LOC100273463 or AC205536.3_FG003 or LOC100273463 or LOC100191305 or LOC100273463 or LOC103646156 or LOC100273463 or AC210173.4_FG005 or LOC100273463 or GRMZM2G012966 or AC205536.3_FG003 or LOC100191305 or AC205536.3_FG003 or LOC103646156 or AC205536.3_FG003 or AC210173.4_FG005 or AC205536.3_FG003 or GRMZM2G012966 or LOC100191305 or LOC103646156 or LOC100191305 or AC210173.4_FG005 or LOC100191305 or GRMZM2G012966 or LOC103646156 or AC210173.4_FG005 or LOC103646156 or GRMZM2G012966 or AC210173.4_FG005 or GRMZM2G012966.
- Alpha-Zeacarotene → Delta-Carotene in the  Bundle sheath plastid. rxn04770, encoded by GRMZM2G454952.
- All-Trans-Neurosporene → Alpha-Zeacarotene in the  Mesophyll plastid. carotenoid psi-end group lyase (decyclizing), encoded by LOC100501810 or AC209987.4_FG002 or LOC100501810 or LOC103635008 or LOC100501810 or LOC100194166 or LOC100501810 or LOC103636404 or LOC100501810 or LOC100384722 or LOC100501810 or LOC100193331 or LOC100501810 or LOC100281654 or LOC100501810 or GRMZM2G058925 or LOC100501810 or LOC100280087 or LOC100501810 or LOC103638801 or LOC100501810 or LOC103632819 or LOC100501810 or GRMZM2G013357 or LOC100501810 or LOC100193602 or LOC100501810 or LOC100272666 or LOC100501810 or LOC100126887 or LOC100501810 or LOC100501739 or LOC100501810 or LOC100273063 or LOC100501810 or LOC100273463 or LOC100501810 or AC205536.3_FG003 or LOC100501810 or LOC100191305 or LOC100501810 or LOC103646156 or LOC100501810 or AC210173.4_FG005 or LOC100501810 or GRMZM2G012966 or AC209987.4_FG002 or LOC103635008 or AC209987.4_FG002 or LOC100194166 or AC209987.4_FG002 or LOC103636404 or AC209987.4_FG002 or LOC100384722 or AC209987.4_FG002 or LOC100193331 or AC209987.4_FG002 or LOC100281654 or AC209987.4_FG002 or GRMZM2G058925 or AC209987.4_FG002 or LOC100280087 or AC209987.4_FG002 or LOC103638801 or AC209987.4_FG002 or LOC103632819 or AC209987.4_FG002 or GRMZM2G013357 or AC209987.4_FG002 or LOC100193602 or AC209987.4_FG002 or LOC100272666 or AC209987.4_FG002 or LOC100126887 or AC209987.4_FG002 or LOC100501739 or AC209987.4_FG002 or LOC100273063 or AC209987.4_FG002 or LOC100273463 or AC209987.4_FG002 or AC205536.3_FG003 or AC209987.4_FG002 or LOC100191305 or AC209987.4_FG002 or LOC103646156 or AC209987.4_FG002 or AC210173.4_FG005 or AC209987.4_FG002 or GRMZM2G012966 or LOC103635008 or LOC100194166 or LOC103635008 or LOC103636404 or LOC103635008 or LOC100384722 or LOC103635008 or LOC100193331 or LOC103635008 or LOC100281654 or LOC103635008 or GRMZM2G058925 or LOC103635008 or LOC100280087 or LOC103635008 or LOC103638801 or LOC103635008 or LOC103632819 or LOC103635008 or GRMZM2G013357 or LOC103635008 or LOC100193602 or LOC103635008 or LOC100272666 or LOC103635008 or LOC100126887 or LOC103635008 or LOC100501739 or LOC103635008 or LOC100273063 or LOC103635008 or LOC100273463 or LOC103635008 or AC205536.3_FG003 or LOC103635008 or LOC100191305 or LOC103635008 or LOC103646156 or LOC103635008 or AC210173.4_FG005 or LOC103635008 or GRMZM2G012966 or LOC100194166 or LOC103636404 or LOC100194166 or LOC100384722 or LOC100194166 or LOC100193331 or LOC100194166 or LOC100281654 or LOC100194166 or GRMZM2G058925 or LOC100194166 or LOC100280087 or LOC100194166 or LOC103638801 or LOC100194166 or LOC103632819 or LOC100194166 or GRMZM2G013357 or LOC100194166 or LOC100193602 or LOC100194166 or LOC100272666 or LOC100194166 or LOC100126887 or LOC100194166 or LOC100501739 or LOC100194166 or LOC100273063 or LOC100194166 or LOC100273463 or LOC100194166 or AC205536.3_FG003 or LOC100194166 or LOC100191305 or LOC100194166 or LOC103646156 or LOC100194166 or AC210173.4_FG005 or LOC100194166 or GRMZM2G012966 or LOC103636404 or LOC100384722 or LOC103636404 or LOC100193331 or LOC103636404 or LOC100281654 or LOC103636404 or GRMZM2G058925 or LOC103636404 or LOC100280087 or LOC103636404 or LOC103638801 or LOC103636404 or LOC103632819 or LOC103636404 or GRMZM2G013357 or LOC103636404 or LOC100193602 or LOC103636404 or LOC100272666 or LOC103636404 or LOC100126887 or LOC103636404 or LOC100501739 or LOC103636404 or LOC100273063 or LOC103636404 or LOC100273463 or LOC103636404 or AC205536.3_FG003 or LOC103636404 or LOC100191305 or LOC103636404 or LOC103646156 or LOC103636404 or AC210173.4_FG005 or LOC103636404 or GRMZM2G012966 or LOC100384722 or LOC100193331 or LOC100384722 or LOC100281654 or LOC100384722 or GRMZM2G058925 or LOC100384722 or LOC100280087 or LOC100384722 or LOC103638801 or LOC100384722 or LOC103632819 or LOC100384722 or GRMZM2G013357 or LOC100384722 or LOC100193602 or LOC100384722 or LOC100272666 or LOC100384722 or LOC100126887 or LOC100384722 or LOC100501739 or LOC100384722 or LOC100273063 or LOC100384722 or LOC100273463 or LOC100384722 or AC205536.3_FG003 or LOC100384722 or LOC100191305 or LOC100384722 or LOC103646156 or LOC100384722 or AC210173.4_FG005 or LOC100384722 or GRMZM2G012966 or LOC100193331 or LOC100281654 or LOC100193331 or GRMZM2G058925 or LOC100193331 or LOC100280087 or LOC100193331 or LOC103638801 or LOC100193331 or LOC103632819 or LOC100193331 or GRMZM2G013357 or LOC100193331 or LOC100193602 or LOC100193331 or LOC100272666 or LOC100193331 or LOC100126887 or LOC100193331 or LOC100501739 or LOC100193331 or LOC100273063 or LOC100193331 or LOC100273463 or LOC100193331 or AC205536.3_FG003 or LOC100193331 or LOC100191305 or LOC100193331 or LOC103646156 or LOC100193331 or AC210173.4_FG005 or LOC100193331 or GRMZM2G012966 or LOC100281654 or GRMZM2G058925 or LOC100281654 or LOC100280087 or LOC100281654 or LOC103638801 or LOC100281654 or LOC103632819 or LOC100281654 or GRMZM2G013357 or LOC100281654 or LOC100193602 or LOC100281654 or LOC100272666 or LOC100281654 or LOC100126887 or LOC100281654 or LOC100501739 or LOC100281654 or LOC100273063 or LOC100281654 or LOC100273463 or LOC100281654 or AC205536.3_FG003 or LOC100281654 or LOC100191305 or LOC100281654 or LOC103646156 or LOC100281654 or AC210173.4_FG005 or LOC100281654 or GRMZM2G012966 or GRMZM2G058925 or LOC100280087 or GRMZM2G058925 or LOC103638801 or GRMZM2G058925 or LOC103632819 or GRMZM2G058925 or GRMZM2G013357 or GRMZM2G058925 or LOC100193602 or GRMZM2G058925 or LOC100272666 or GRMZM2G058925 or LOC100126887 or GRMZM2G058925 or LOC100501739 or GRMZM2G058925 or LOC100273063 or GRMZM2G058925 or LOC100273463 or GRMZM2G058925 or AC205536.3_FG003 or GRMZM2G058925 or LOC100191305 or GRMZM2G058925 or LOC103646156 or GRMZM2G058925 or AC210173.4_FG005 or GRMZM2G058925 or GRMZM2G012966 or LOC100280087 or LOC103638801 or LOC100280087 or LOC103632819 or LOC100280087 or GRMZM2G013357 or LOC100280087 or LOC100193602 or LOC100280087 or LOC100272666 or LOC100280087 or LOC100126887 or LOC100280087 or LOC100501739 or LOC100280087 or LOC100273063 or LOC100280087 or LOC100273463 or LOC100280087 or AC205536.3_FG003 or LOC100280087 or LOC100191305 or LOC100280087 or LOC103646156 or LOC100280087 or AC210173.4_FG005 or LOC100280087 or GRMZM2G012966 or LOC103638801 or LOC103632819 or LOC103638801 or GRMZM2G013357 or LOC103638801 or LOC100193602 or LOC103638801 or LOC100272666 or LOC103638801 or LOC100126887 or LOC103638801 or LOC100501739 or LOC103638801 or LOC100273063 or LOC103638801 or LOC100273463 or LOC103638801 or AC205536.3_FG003 or LOC103638801 or LOC100191305 or LOC103638801 or LOC103646156 or LOC103638801 or AC210173.4_FG005 or LOC103638801 or GRMZM2G012966 or LOC103632819 or GRMZM2G013357 or LOC103632819 or LOC100193602 or LOC103632819 or LOC100272666 or LOC103632819 or LOC100126887 or LOC103632819 or LOC100501739 or LOC103632819 or LOC100273063 or LOC103632819 or LOC100273463 or LOC103632819 or AC205536.3_FG003 or LOC103632819 or LOC100191305 or LOC103632819 or LOC103646156 or LOC103632819 or AC210173.4_FG005 or LOC103632819 or GRMZM2G012966 or GRMZM2G013357 or LOC100193602 or GRMZM2G013357 or LOC100272666 or GRMZM2G013357 or LOC100126887 or GRMZM2G013357 or LOC100501739 or GRMZM2G013357 or LOC100273063 or GRMZM2G013357 or LOC100273463 or GRMZM2G013357 or AC205536.3_FG003 or GRMZM2G013357 or LOC100191305 or GRMZM2G013357 or LOC103646156 or GRMZM2G013357 or AC210173.4_FG005 or GRMZM2G013357 or GRMZM2G012966 or LOC100193602 or LOC100272666 or LOC100193602 or LOC100126887 or LOC100193602 or LOC100501739 or LOC100193602 or LOC100273063 or LOC100193602 or LOC100273463 or LOC100193602 or AC205536.3_FG003 or LOC100193602 or LOC100191305 or LOC100193602 or LOC103646156 or LOC100193602 or AC210173.4_FG005 or LOC100193602 or GRMZM2G012966 or LOC100272666 or LOC100126887 or LOC100272666 or LOC100501739 or LOC100272666 or LOC100273063 or LOC100272666 or LOC100273463 or LOC100272666 or AC205536.3_FG003 or LOC100272666 or LOC100191305 or LOC100272666 or LOC103646156 or LOC100272666 or AC210173.4_FG005 or LOC100272666 or GRMZM2G012966 or LOC100126887 or LOC100501739 or LOC100126887 or LOC100273063 or LOC100126887 or LOC100273463 or LOC100126887 or AC205536.3_FG003 or LOC100126887 or LOC100191305 or LOC100126887 or LOC103646156 or LOC100126887 or AC210173.4_FG005 or LOC100126887 or GRMZM2G012966 or LOC100501739 or LOC100273063 or LOC100501739 or LOC100273463 or LOC100501739 or AC205536.3_FG003 or LOC100501739 or LOC100191305 or LOC100501739 or LOC103646156 or LOC100501739 or AC210173.4_FG005 or LOC100501739 or GRMZM2G012966 or LOC100273063 or LOC100273463 or LOC100273063 or AC205536.3_FG003 or LOC100273063 or LOC100191305 or LOC100273063 or LOC103646156 or LOC100273063 or AC210173.4_FG005 or LOC100273063 or GRMZM2G012966 or LOC100273463 or AC205536.3_FG003 or LOC100273463 or LOC100191305 or LOC100273463 or LOC103646156 or LOC100273463 or AC210173.4_FG005 or LOC100273463 or GRMZM2G012966 or AC205536.3_FG003 or LOC100191305 or AC205536.3_FG003 or LOC103646156 or AC205536.3_FG003 or AC210173.4_FG005 or AC205536.3_FG003 or GRMZM2G012966 or LOC100191305 or LOC103646156 or LOC100191305 or AC210173.4_FG005 or LOC100191305 or GRMZM2G012966 or LOC103646156 or AC210173.4_FG005 or LOC103646156 or GRMZM2G012966 or AC210173.4_FG005 or GRMZM2G012966.
- Alpha-Zeacarotene → Delta-Carotene in the  Mesophyll plastid. rxn04770, encoded by GRMZM2G454952.
- H+ + NADPH + GDP-4-Keto-6-L-Deoxygalactose ⇌ GDP-L-Fucose + NADP in the  Bundle sheath cytosol. rxn04866, encoded by LOC100283867.
- GDP-L-Fucose + N4-N-Acetyl-Beta-D-Glucosaminyl-12 ⇌ H+ + GDP + N4-N-Acetyl-Beta-D-Glucosaminyl-F in the  Bundle sheath cytosol. MR00036[c], encoded by LOC778434 or LOC100273557.
- GDP-L-Fucose + Beta-D-Galactosyl-R ⇌ H+ + GDP + Alpha-L-Fucosyl-1,2-Beta-D-Galactoside in the  Bundle sheath cytosol. GDP-L-fucose beta-D-galactosyl-R 2-fucosyltransferase, encoded by LOC100194120 or LOC100281049 or LOC100194120 or GRMZM2G387087 or LOC100194120 or LOC103637885 or LOC100194120 or LOC103637886 or LOC100194120 or LOC103631904 or LOC100194120 or LOC103631905 or LOC100194120 or LOC103631913 or LOC100194120 or LOC103632856 or LOC100194120 or LOC100383179 or LOC100194120 or GRMZM2G008159 or LOC100194120 or LOC100274441 or LOC100194120 or LOC103627780 or LOC100194120 or LOC103654232 or LOC100194120 or LOC100304305 or LOC100194120 or LOC103654697 or LOC100194120 or LOC103646383 or LOC100194120 or LOC103648302 or LOC100194120 or LOC103646204 or LOC100281049 or GRMZM2G387087 or LOC100281049 or LOC103637885 or LOC100281049 or LOC103637886 or LOC100281049 or LOC103631904 or LOC100281049 or LOC103631905 or LOC100281049 or LOC103631913 or LOC100281049 or LOC103632856 or LOC100281049 or LOC100383179 or LOC100281049 or GRMZM2G008159 or LOC100281049 or LOC100274441 or LOC100281049 or LOC103627780 or LOC100281049 or LOC103654232 or LOC100281049 or LOC100304305 or LOC100281049 or LOC103654697 or LOC100281049 or LOC103646383 or LOC100281049 or LOC103648302 or LOC100281049 or LOC103646204 or GRMZM2G387087 or LOC103637885 or GRMZM2G387087 or LOC103637886 or GRMZM2G387087 or LOC103631904 or GRMZM2G387087 or LOC103631905 or GRMZM2G387087 or LOC103631913 or GRMZM2G387087 or LOC103632856 or GRMZM2G387087 or LOC100383179 or GRMZM2G387087 or GRMZM2G008159 or GRMZM2G387087 or LOC100274441 or GRMZM2G387087 or LOC103627780 or GRMZM2G387087 or LOC103654232 or GRMZM2G387087 or LOC100304305 or GRMZM2G387087 or LOC103654697 or GRMZM2G387087 or LOC103646383 or GRMZM2G387087 or LOC103648302 or GRMZM2G387087 or LOC103646204 or LOC103637885 or LOC103637886 or LOC103637885 or LOC103631904 or LOC103637885 or LOC103631905 or LOC103637885 or LOC103631913 or LOC103637885 or LOC103632856 or LOC103637885 or LOC100383179 or LOC103637885 or GRMZM2G008159 or LOC103637885 or LOC100274441 or LOC103637885 or LOC103627780 or LOC103637885 or LOC103654232 or LOC103637885 or LOC100304305 or LOC103637885 or LOC103654697 or LOC103637885 or LOC103646383 or LOC103637885 or LOC103648302 or LOC103637885 or LOC103646204 or LOC103637886 or LOC103631904 or LOC103637886 or LOC103631905 or LOC103637886 or LOC103631913 or LOC103637886 or LOC103632856 or LOC103637886 or LOC100383179 or LOC103637886 or GRMZM2G008159 or LOC103637886 or LOC100274441 or LOC103637886 or LOC103627780 or LOC103637886 or LOC103654232 or LOC103637886 or LOC100304305 or LOC103637886 or LOC103654697 or LOC103637886 or LOC103646383 or LOC103637886 or LOC103648302 or LOC103637886 or LOC103646204 or LOC103631904 or LOC103631905 or LOC103631904 or LOC103631913 or LOC103631904 or LOC103632856 or LOC103631904 or LOC100383179 or LOC103631904 or GRMZM2G008159 or LOC103631904 or LOC100274441 or LOC103631904 or LOC103627780 or LOC103631904 or LOC103654232 or LOC103631904 or LOC100304305 or LOC103631904 or LOC103654697 or LOC103631904 or LOC103646383 or LOC103631904 or LOC103648302 or LOC103631904 or LOC103646204 or LOC103631905 or LOC103631913 or LOC103631905 or LOC103632856 or LOC103631905 or LOC100383179 or LOC103631905 or GRMZM2G008159 or LOC103631905 or LOC100274441 or LOC103631905 or LOC103627780 or LOC103631905 or LOC103654232 or LOC103631905 or LOC100304305 or LOC103631905 or LOC103654697 or LOC103631905 or LOC103646383 or LOC103631905 or LOC103648302 or LOC103631905 or LOC103646204 or LOC103631913 or LOC103632856 or LOC103631913 or LOC100383179 or LOC103631913 or GRMZM2G008159 or LOC103631913 or LOC100274441 or LOC103631913 or LOC103627780 or LOC103631913 or LOC103654232 or LOC103631913 or LOC100304305 or LOC103631913 or LOC103654697 or LOC103631913 or LOC103646383 or LOC103631913 or LOC103648302 or LOC103631913 or LOC103646204 or LOC103632856 or LOC100383179 or LOC103632856 or GRMZM2G008159 or LOC103632856 or LOC100274441 or LOC103632856 or LOC103627780 or LOC103632856 or LOC103654232 or LOC103632856 or LOC100304305 or LOC103632856 or LOC103654697 or LOC103632856 or LOC103646383 or LOC103632856 or LOC103648302 or LOC103632856 or LOC103646204 or LOC100383179 or GRMZM2G008159 or LOC100383179 or LOC100274441 or LOC100383179 or LOC103627780 or LOC100383179 or LOC103654232 or LOC100383179 or LOC100304305 or LOC100383179 or LOC103654697 or LOC100383179 or LOC103646383 or LOC100383179 or LOC103648302 or LOC100383179 or LOC103646204 or GRMZM2G008159 or LOC100274441 or GRMZM2G008159 or LOC103627780 or GRMZM2G008159 or LOC103654232 or GRMZM2G008159 or LOC100304305 or GRMZM2G008159 or LOC103654697 or GRMZM2G008159 or LOC103646383 or GRMZM2G008159 or LOC103648302 or GRMZM2G008159 or LOC103646204 or LOC100274441 or LOC103627780 or LOC100274441 or LOC103654232 or LOC100274441 or LOC100304305 or LOC100274441 or LOC103654697 or LOC100274441 or LOC103646383 or LOC100274441 or LOC103648302 or LOC100274441 or LOC103646204 or LOC103627780 or LOC103654232 or LOC103627780 or LOC100304305 or LOC103627780 or LOC103654697 or LOC103627780 or LOC103646383 or LOC103627780 or LOC103648302 or LOC103627780 or LOC103646204 or LOC103654232 or LOC100304305 or LOC103654232 or LOC103654697 or LOC103654232 or LOC103646383 or LOC103654232 or LOC103648302 or LOC103654232 or LOC103646204 or LOC100304305 or LOC103654697 or LOC100304305 or LOC103646383 or LOC100304305 or LOC103648302 or LOC100304305 or LOC103646204 or LOC103654697 or LOC103646383 or LOC103654697 or LOC103648302 or LOC103654697 or LOC103646204 or LOC103646383 or LOC103648302 or LOC103646383 or LOC103646204 or LOC103648302 or LOC103646204.
- H+ + NADPH + GDP-4-Keto-6-L-Deoxygalactose ⇌ GDP-L-Fucose + NADP in the  Mesophyll cytosol. rxn04866, encoded by LOC100283867.
- GDP-L-Fucose + N4-N-Acetyl-Beta-D-Glucosaminyl-12 ⇌ H+ + GDP + N4-N-Acetyl-Beta-D-Glucosaminyl-F in the  Mesophyll cytosol. MR00036[d], encoded by LOC778434 or LOC100273557.